Purine catabolism in Streptococcus pneumoniae CDC1873 00
Subsystem of AGORA2 Streptococcus pneumoniae CDC1873 00, a genome-scale metabolic model of Streptococcus pneumoniae CDC1873 00, version 2.01. It holds 7 reactions and 6 genes.

- 5-amino-1-(5-phospho-D-ribosyl)imidazole-4-carboxylate + proton => 5-amino-1-(5-phospho-D-ribosyl)imidazole + Carbon dioxide in the cytosol. 5aizc decarboxylase (EC 4.1.1.21), encoded by (SP187300_RS09430 and SP187300_RS09435) or SP187300_RS09430 or SP187300_RS09435.
- 2-deoxyadenosine + hydrogenphosphate <=> 2-Deoxy-D-ribose 1-phosphate + Adenine in the cytosol. Purine-Nucleoside Phosphorylase (Deoxyadenosine) (EC 2.4.2.1), encoded by SP187300_RS14135 or SP187300_RS14145.
- Deoxyguanosine + hydrogenphosphate <=> 2-Deoxy-D-ribose 1-phosphate + Guanine in the cytosol. Purine-Nucleoside Phosphorylase (Deoxyguanosine) (EC 2.4.2.1, 2.4.2.4), encoded by SP187300_RS14145 or SP187300_RS14135.
- Deoxyinosine + hydrogenphosphate <=> 2-Deoxy-D-ribose 1-phosphate + Hypoxanthine in the cytosol. Purine-Nucleoside Phosphorylase (Deoxyinosine) (EC 2.4.2.1, 2.4.2.4), encoded by SP187300_RS14135 or SP187300_RS14145.
- Inosine + hydrogenphosphate <=> Hypoxanthine + alpha-D-Ribose 1-phosphate in the cytosol. Purine-Nucleoside Phosphorylase (Inosine) (EC 2.4.2.1, 2.4.2.15), encoded by SP187300_RS14145 or SP187300_RS14135.
- Guanosine + hydrogenphosphate <=> Guanine + alpha-D-Ribose 1-phosphate in the cytosol. Purine-Nucleoside Phosphorylase (Guanosine) (EC 2.4.2.1, 2.4.2.15), encoded by SP187300_RS14135 or SP187300_RS14145.
- 5-Phospho-alpha-D-ribose 1-diphosphate + Xanthine => Diphosphate + Xanthosine 5-phosphate in the cytosol. xanthine phosphoribosyltransferase (EC 2.4.2.22, 2.4.2.8), encoded by SP187300_RS12270 or SP187300_RS08145.

Genes: SP187300_RS09430, SP187300_RS09435, SP187300_RS14135, SP187300_RS14145, SP187300_RS12270, SP187300_RS08145